# De Novo Triacylglycerol Biosynthesis TG(i-24:0/18:0/14:0) (PW167508)

Organism: Bos taurus
Category: Metabolic
Propagated by homology from PW043560

## Description
A triglyceride (TG, triacylglycerol, TAG, or triacylglyceride) is an ester derived from glycerol and three fatty acids. Triglycerides are the main constituents of body fat in humans and other animals, as well as vegetable fat. They are also present in the blood to enable the bidirectional transference of adipose fat and blood glucose from the liver, and are a major component of human skin oils. (Wikipedia) De novo biosynthesis of triglycerides is also known as the phosphatidic acid pathway, and it is mainly associated with the liver and adipose tissue. All membrane-localized enzymes are coloured dark green in the image. First, dihydroxyacetone phosphate (or glycerone phosphate) from glycolysis is used by the cytosolic enzyme glycerol-3-phosphate dehydrogenase [NAD(+)] to synthesize sn-glycerol 3-phosphate. Second, the mitochondrial outer membrane enzyme glycerol-3-phosphate acyltransferase esterifies an acyl-group to the sn-1 position of sn-glycerol 3-phosphate to form 1-acyl-sn-glycerol 3-phosphate (lysophosphatidic acid or LPA). The next three steps are localized to the endoplasmic reticulum membrane. The enzyme 1-acyl-sn-glycerol-3-phosphate acyltransferase converts LPA into phosphatidic acid (1,2-diacyl-sn-glycerol 3-phosphate) by esterifying an acyl-group to the sn-2 position of the glycerol backbone. Next, magnesium-dependent phosphatidate phosphatase catalyzes the conversion of phosphatidic acid into diacylglycerol. Last, the enzyme diacylglycerol O-acyltransferase synthesizes triacylglycerol from diacylglycerol and a fatty acyl-CoA.

## Reactions among these elements
1. Dihydroxyacetone phosphate + NADH => Glycerol 3-phosphate + NAD; catalyst: Glycerol-3-phosphate dehydrogenase [NAD(+)], cytoplasmic (GPD1)
2. Isotetracosanoyl-CoA + Glycerol 3-phosphate => Coenzyme A + LysoPA(i-24:0/0:0); catalyst: Glycerol-3-phosphate acyltransferase (GNPAT)
3. LysoPA(i-24:0/0:0) + Stearoyl-CoA => Coenzyme A + PA(i-24:0/18:0); catalyst: 1-Acyl-sn-glycerol-3-phosphate acyltransferase (AGPAT1)
4. PA(i-24:0/18:0) + Water => DG(i-24:0/18:0/0:0) + Phosphate; catalyst: Phosphatidate phosphatase
5. DG(i-24:0/18:0/0:0) + Tetradecanoyl-CoA  => TG(i-24:0/18:0/14:0) + Coenzyme A; catalyst: Diacylglycerol O-acyltransferase

## Proteins
Glycerol-3-phosphate dehydrogenase [NAD(+)], cytoplasmic (GPD1, Q5EA88)

## Metabolites
Coenzyme A; DG(i-24:0/18:0/0:0); Dihydroxyacetone phosphate; Glycerol 3-phosphate; Hydrogen Ion; Isotetracosanoyl-CoA; LysoPA(i-24:0/0:0); NAD; NADH; PA(i-24:0/18:0); Phosphate; Stearoyl-CoA; Tetradecanoyl-CoA ; TG(i-24:0/18:0/14:0); Water